Polyketide sugar unit biosynthesis - Enterobacteriaceae bacterium FGI 57
KEGG pathway ebf00523
Organism: Enterobacteriaceae bacterium FGI 57 (Prokaryotes > Bacteria > Enterobacteria > unclassified Enterobacteriaceae)
Genes are placed on KEGG's reference pathway by orthology. The organism may not use every step.
Class: Metabolism > Metabolism of terpenoids and polyketides

## dTDP-L-Rha biosynthesis, Glc-1P => dTDP-L-Rha (module M00793, partly present)
1) D-Glucose 1-phosphate => dTDP-glucose. dTTP + D-Glucose 1-phosphate <=> Diphosphate + dTDP-glucose (R02328, EC 2.7.7.24). Catalysed by glucose-1-phosphate thymidylyltransferase: D782_4364.
2) dTDP-glucose => dTDP-4-oxo-6-deoxy-D-glucose. dTDP-glucose <=> dTDP-4-oxo-6-deoxy-D-glucose + H2O (R06513, EC 4.2.1.46). Catalysed by dTDP-glucose 4,6-dehydratase: D782_4365.
3) dTDP-4-oxo-6-deoxy-D-glucose => dTDP-4-dehydro-beta-L-rhamnose. Reaction R06514. No gene is listed for this step.
4) dTDP-4-dehydro-beta-L-rhamnose => dTDP-L-rhamnose. Reaction R02777. No gene is listed for this step.

## Compounds on the reference map, across all species
D-Glucose 1-phosphate; dTDP-4-dehydro-beta-L-rhamnose; dTDP-glucose; dTDP-6-deoxy-beta-L-talose; dTDP-L-rhamnose; dTDP-4-amino-4,6-dideoxy-D-glucose; dTDP-D-glucuronate; dTDP-3,4-dioxo-2,6-dideoxy-D-glucose; dTDP-D-fucose; dTDP-4-dimethylamino-4,6-dideoxy-5-C-methyl-D-allose; dTDP-4-oxo-5-C-methyl-L-rhamnose; dTDP-4-amino-4,6-dideoxy-5-C-methyl-D-allose; dTDP-4-oxo-6-deoxy-D-glucose; dTDP-3-oxo-6-deoxy-D-glucose; dTDP-3-oxo-4,6-dideoxy-D-glucose; dTDP-3-amino-3,4,6-trideoxy-D-glucose; dTDP-D-desosamine; dTDP-6-deoxy-D-allose; dTDP-3-methyl-4-oxo-2,6-dideoxy-L-allose; dTDP-L-mycarose; Maltol; dTDP-L-megosamine; dTDP-L-olivose; dTDP-L-oleandrose; dTDP-4-oxo-2,6-dideoxy-D-glucose; dTDP-3-amino-3,6-dideoxy-D-glucose; dTDP-4-oxo-6-deoxy-D-allose; dTDP-4-oxo-2,6-dideoxy-L-mannose; dTDP-4-oxo-2,6-dideoxy-D-allose; dTDP-D-mycaminose; dTDP-3-amino-2,3,6-trideoxy-4-keto-D-glucose; dTDP-5-dimethyl-L-lyxose; dTDP-3-oxo-2,6-dideoxy-D-glucose; dTDP-2,6-dideoxy-D-kanosamine; dTDP-D-angolosamine; dTDP-4-oxo-2,3,6-trideoxy-D-glucose; dTDP-4-amino-2,3,4,6-tetradeoxy-D-glucose; dTDP-D-forosamine; dTDP-3-methyl-4-oxo-2,6-dideoxy-D-glucose; dTDP-3-amino-3,6-dideoxy-alpha-D-galactopyranose; dTDP-3-dimethylamino-3,6-dideoxy-alpha-D-galactopyranose; dTDP-3-dehydro-6-deoxy-alpha-D-galactopyranose; dTDP-3-acetamido-3,6-dideoxy-alpha-D-galactopyranose; dTDP-alpha-D-fucofuranose; dTDP-3-O-methyl-4-oxo-2,6-dideoxy-L-mannose; dTDP-3-N,N-dimethylamino-2,3,6-trideoxy-4-keto-D-glucose; dTDP-3-N,N-dimethylamino-4-oxo-2,3,6-trideoxy-L-allose; dTDP-4-hydroxyamino-4,6-dideoxy-alpha-D-glucose; dTDP-4-deoxy-4-thio-alpha-D-digitoxose; dTDP-3-O-methyl-beta-L-rhamnose; dTDP-4-oxo-alpha-D-xylose; dTDP-4-oxo-2-deoxy-alpha-D-pentos-2-ene; dTDP-4-oxo-2-deoxy-beta-L-xylose; dTDP-4-amino-2,4-dideoxy-beta-L-xylose; dTDP-4-methylamino-2,4-dideoxy-beta-L-xylose; dTDP-4-ethylamino-3-O-methyl-2,4-dideoxy-L-threo-pentopyranose; dTDP-3-methyl-4-oxo-alpha-D-ribopyranose; dTDP-madurosamine

## Related pathways
  Novobiocin biosynthesis; Amino sugar and nucleotide sugar metabolism; Streptomycin biosynthesis
